One subsystem of 1717.498 (emmamglass/Bacterial_Pathogens_GENRE_Database), a genome-scale metabolic model of Corynebacterium diphtheriae: 3 reactions and 5 genes.
The model file names no subsystems; reactions are grouped by the subsystem or pathway that their identifiers have in BiGG, VMH, KEGG or MetaCyc, so a group may be only a fragment of its pathway.
Identifiers like lagg:B0E33_10030 are KEGG genes, often of other species, which seem to stand in for this genome's matching genes.

1. Acylamide aminohydrolase, EC 3.5.1.4
   Benzamide + H2O => Benzoate + NH3  (cytosol)
   Genes: lagg:B0E33_10030 or cmd:B841_12100

2. Benzoyl phosphate phosphohydrolase, EC 3.6.1.7
   Benzoyl phosphate + H2O => Phosphate + H+ + Benzoate  (cytosol)
   Genes: cde:CDHC02_1427 or pecq:AD017_30410

3. vanillin:NAD oxidoreductase, EC 1.2.1.67
   Vanillin + H2O + NAD <=> Vanillate + NADH + 2 H+  (cytosol)
   Genes: phr:C6569_00880

Genes: lagg:B0E33_10030, cmd:B841_12100, cde:CDHC02_1427, pecq:AD017_30410, phr:C6569_00880

Subsystem: Aminobenzoate degradation